Methionine Metabolism in an organism or community that the file does not name
Subsystem of model (BioSystemsUM/merlinv4_paper), a genome-scale metabolic model of an organism or community that the file does not name. It holds 15 reactions and 8 genes.
The model file names no subsystems; reactions are grouped by the subsystem or pathway that their identifiers have in BiGG, VMH, KEGG or MetaCyc, so a group may be only a fragment of its pathway.

- L-Cysteine_C3H7NO2S + O Acetyl L homoserine C6H11NO4_C6H11NO4 -> Acetate_C2H3O2 + H+_H + L-Cystathionine_null in the 9. L-Cysteine+OAcetylLhomoserineC6H11NO4=>Acetate+H++L-Cystathionine (EC 2.5.1.48), encoded by CRv4_Au5_s60_g12367_t1.
- H2O H2O_H2O + L-Cystathionine_null -> Ammonium_NH4 + L-Homocysteine_C4H9NO2S + Pyruvate_C3H3O3 in the 9. H2OH2O+L-Cystathionine=>Ammonium+L-Homocysteine+Pyruvate (EC 4.4.1.8), encoded by CRv4_Au5_s16_g6444_t1.
- S-Adenosyl-L-homocysteine_C14H20N6O5S + H2O H2O_H2O <-> L-Homocysteine_C4H9NO2S + Adenosine_C10H13N5O4 in the 11. S-Adenosyl-L-homocysteine+H2OH2O<=>L-Homocysteine+Adenosine (EC 3.3.1.1), encoded by CRv4_Au5_s3_g11226_t1.
- L-Homocysteine_C4H9NO2S + 5 Methyltetrahydropteroyltri L glutamate C25H36N8O12_null + H+_H -> L-Methionine_C5H11NO2S + Tetrahydropteroyltri L glutamate C24H34N8O12_null in the 11. L-Homocysteine+5MethyltetrahydropteroyltriLglutamateC25H36N8O12+H+=>L-Methionine+TetrahydropteroyltriLglutamateC24H34N8O12 (EC 2.1.1.14), encoded by CRv4_Au5_s3_g10761_t1.
- ATP C10H12N5O13P3_C10H12N5O13P3 + L-Methionine_C5H11NO2S + H2O H2O_H2O -> S-Adenosyl-L-methionine_C15H23N6O5S + H+_H + Phosphate_HPO4 + Diphosphate_P2HO7 in the 11. ATPC10H12N5O13P3+L-Methionine+H2OH2O=>S-Adenosyl-L-methionine+H++Phosphate+Diphosphate (EC 2.5.1.6), encoded by CRv4_Au5_s6_g12399_t1.
- O-Phospho-L-homoserine_C4H8NO6P + L-Cysteine_C3H7NO2S -> Phosphate_HPO4 + L-Cystathionine_null in the 9. O-Phospho-L-homoserine+L-Cysteine=>Phosphate+L-Cystathionine (EC 2.5.1.48), encoded by CRv4_Au5_s60_g12367_t1.
- ATP C10H12N5O13P3_C10H12N5O13P3 + H2O H2O_H2O + L-Methionine_C5H11NO2S -> S-Adenosyl-L-methionine_C15H23N6O5S + Diphosphate_P2HO7 + Phosphate_HPO4 in the 3. ATPC10H12N5O13P3+H2OH2O+L-Methionine=>S-Adenosyl-L-methionine+Diphosphate+Phosphate (EC 2.5.1.6), encoded by CRv4_Au5_s6_g12399_t1.
- S-Adenosyl-L-methionine_C15H23N6O5S -> H+_H + 5-Methylthioadenosine_C11H15N5O3S + 1-Aminocyclopropane-1-carboxylate_C4H7NO2 in the 3. S-Adenosyl-L-methionine=>H++5-Methylthioadenosine+1-Aminocyclopropane-1-carboxylate (EC 4.4.1.14), encoded by CRv4_Au5_s6_g13524_t1.
- DNA cytosine_null + S-Adenosyl-L-methionine_C15H23N6O5S -> DNA 5-methylcytosine_null + S-Adenosyl-L-homocysteine_C14H20N6O5S + H+_H in the 12. DNAcytosine+S-Adenosyl-L-methionine=>DNA5-methylcytosine+S-Adenosyl-L-homocysteine+H+ (EC 2.1.1.37), encoded by CRv4_Au5_s10_g868_t1.
- 2,3-diketo-5-methylthio-1-phosphopentane_C6H9O6PS -> H+_H + 2-Hydroxy-3-keto-5-methylthiopentenyl-1-phosphate_C6H8O6PS in the 3. 2,3-diketo-5-methylthio-1-phosphopentane=>H++2-Hydroxy-3-keto-5-methylthiopentenyl-1-phosphate (EC 5.3.2.5, 3.1.3.77), no gene assigned.
- 2-Hydroxy-3-keto-5-methylthiopentenyl-1-phosphate_C6H8O6PS + H2O H2O_H2O -> 1,2-Dihydroxy-5-(methylthio)pent-1-en-3-one_C6H9O3S + Phosphate_HPO4 in the 3. 2-Hydroxy-3-keto-5-methylthiopentenyl-1-phosphate+H2OH2O=>1,2-Dihydroxy-5-(methylthio)pent-1-en-3-one+Phosphate (EC 3.1.3.87, 3.1.3.77), no gene assigned.
- 1,2-Dihydroxy-5-(methylthio)pent-1-en-3-one_C6H9O3S + O2 O2_O2 -> H+_H + Formate_CHO2 + Carbon monoxide_CO + 3-methylthiopropionate_C4H7O2S in the 3. 1,2-Dihydroxy-5-(methylthio)pent-1-en-3-one+O2O2=>H++Formate+Carbonmonoxide+3-methylthiopropionate (EC 1.13.11.53), encoded by CRv4_Au5_s12_g3921_t1.
- Reduced thioredoxin_C6H9NO2S2R2 + Thiosulfate_HS2O3 + O Acetyl L homoserine C6H11NO4_C6H11NO4 -> Acetate_C2H3O2 + Oxidized thioredoxin_C6H7NO2S2R2 + H+_H + Sulfite_HSO3 + L-Homocysteine_C4H9NO2S in the 9. Reducedthioredoxin+Thiosulfate+OAcetylLhomoserineC6H11NO4=>Acetate+Oxidizedthioredoxin+H++Sulfite+L-Homocysteine (EC 2.5.1.49), encoded by CRv4_Au5_s60_g12367_t1.
- O Acetyl L homoserine C6H11NO4_C6H11NO4 + Hydrogen sulfide_null -> Acetate_C2H3O2 + L-Homocysteine_C4H9NO2S in the 9. OAcetylLhomoserineC6H11NO4+Hydrogensulfide=>Acetate+L-Homocysteine (EC 2.5.1.49), encoded by CRv4_Au5_s60_g12367_t1.
- H2O H2O_H2O + S-Adenosyl-L-homocysteine_C14H20N6O5S <-> L-Homocysteine_C4H9NO2S + Adenosine_C10H13N5O4 in the 3. H2OH2O+S-Adenosyl-L-homocysteine<=>L-Homocysteine+Adenosine (EC 3.3.1.1), encoded by CRv4_Au5_s3_g11226_t1.